A KEGG organism pathway
Organism: Sorangium cellulosum So ce56 (Prokaryotes > Bacteria > Myxococcota > Sorangium)
Genes are placed on KEGG's reference pathway by orthology. The organism may not use every step.

## Reactions
- L-Tryptophan => L-Formylkynurenine. L-Tryptophan + Oxygen <=> L-Formylkynurenine (R00678, EC 1.13.11.11). Catalysed by tryptophan 2,3-dioxygenase: sce8412.
- L-Formylkynurenine => L-Kynurenine. L-Formylkynurenine + H2O <=> Formate + L-Kynurenine (R01959, EC 3.5.1.9). Catalysed by arylformamidase: sce1525.
- 3-Hydroxy-L-kynurenine => 3-Hydroxyanthranilate. 3-Hydroxy-L-kynurenine + H2O <=> 3-Hydroxyanthranilate + L-Alanine (R02668, EC 3.7.1.3). Catalysed by kynureninase: unnamed protein product (sce1905), sce3005.
- 5-Hydroxy-L-tryptophan => Serotonin. 5-Hydroxy-L-tryptophan <=> Serotonin + CO2 (R02701, EC 4.1.1.28). Catalysed by aromatic-L-amino-acid/L-tryptophan decarboxylase: sce2299.
- L-Tryptophan => Tryptamine. L-Tryptophan <=> Tryptamine + CO2 (R00685, EC 4.1.1.105, 4.1.1.28). Catalysed by aromatic-L-amino-acid/L-tryptophan decarboxylase: sce2299.
- 3-Hydroxyanthranilate => Cinnavalininate. 2 3-Hydroxyanthranilate + 4 Oxygen <=> Cinnavalininate + 2 Superoxide + 2 Hydrogen peroxide + 2 H+ (R02670, EC 1.11.1.6). Catalysed by catalase: katE (sce2114).
- Indole-3-acetaldehyde => Indole-3-acetate. Indole-3-acetaldehyde + NAD+ + H2O <=> Indole-3-acetate + NADH + H+ (R02678, EC 1.2.1.3). Catalysed by aldehyde dehydrogenase (NAD+): sce5007, sce9189.
- (Indol-3-yl)acetamide => Indole-3-acetate. (Indol-3-yl)acetamide + H2O <=> Indole-3-acetate + Ammonia (R03096, EC 3.5.1.4). Catalysed by amidase: gatA1 (sce1497), gatA3 (sce3176), gatA5 (sce6000).
- 3-Indoleacetonitrile => Indole-3-acetate. 3-Indoleacetonitrile + 2 H2O <=> Indole-3-acetate + Ammonia (R03093, EC 3.5.5.1). Catalysed by nitrilase: nitA (sce9002).
- L-Formylkynurenine => Formylanthranilate. L-Formylkynurenine + H2O <=> Formylanthranilate + L-Alanine (R03936, EC 3.7.1.3). Catalysed by kynureninase: unnamed protein product, sce3005.
- Formylanthranilate => Anthranilate. Formylanthranilate + H2O <=> Formate + Anthranilate (R00988, EC 3.5.1.9). Catalysed by arylformamidase: sce1525.
- L-Kynurenine => Anthranilate. L-Kynurenine + H2O <=> Anthranilate + L-Alanine (R00987, EC 3.7.1.3). Catalysed by kynureninase: unnamed protein product, sce3005.
- 3-Hydroxykynurenamine => 4,8-Dihydroxyquinoline. 3-Hydroxykynurenamine + Oxygen <=> 4,8-Dihydroxyquinoline + Ammonia + Hydrogen peroxide (R04907, EC 1.4.3.4). Catalysed by monoamine oxidase: sce9156.
- 2-Oxoadipate => Glutaryl-CoA. 2-Oxoadipate + CoA + NAD+ <=> Glutaryl-CoA + CO2 + NADH + H+ (R01933, EC 1.2.1.-). Catalysed by dihydrolipoyl dehydrogenase: pdhD (sce8000); 2-oxoglutarate dehydrogenase E2 component (dihydrolipoamide succinyltransferase): aceF2 (sce6586).
- Glutaryl-CoA => Crotonoyl-CoA. Glutaryl-CoA + Electron-transferring flavoprotein <=> Crotonoyl-CoA + Reduced electron-transferring flavoprotein + CO2 (R02488, EC 1.3.8.6). Catalysed by glutaryl-CoA dehydrogenase: sce1991.
- Crotonoyl-CoA => (S)-3-Hydroxybutanoyl-CoA. (S)-3-Hydroxybutanoyl-CoA <=> Crotonoyl-CoA + H2O (R03026, EC 4.2.1.17). Catalysed by 3-hydroxyacyl-CoA dehydrogenase / enoyl-CoA hydratase / 3-hydroxybutyryl-CoA epimerase: sce0048.
- (S)-3-Hydroxybutanoyl-CoA => Acetoacetyl-CoA. (S)-3-Hydroxybutanoyl-CoA + NAD+ <=> Acetoacetyl-CoA + NADH + H+ (R01975, EC 1.1.1.35). Catalysed by 3-hydroxyacyl-CoA dehydrogenase / enoyl-CoA hydratase / 3-hydroxybutyryl-CoA epimerase: sce0048.
- Acetoacetyl-CoA => Acetyl-CoA. 2 Acetyl-CoA <=> CoA + Acetoacetyl-CoA (R00238, EC 2.3.1.9). Catalysed by acetyl-CoA C-acetyltransferase: pcaF (sce7105), sce7652.
- 5-Hydroxy-N-formylkynurenine => 5-Hydroxykynurenine. 5-Hydroxy-N-formylkynurenine + H2O <=> 5-Hydroxykynurenine + Formate (R04911, EC 3.5.1.9). Catalysed by arylformamidase: sce1525.
- 5-Hydroxykynurenine => 5-Hydroxykynurenamine. 5-Hydroxykynurenamine + CO2 <=> 5-Hydroxykynurenine (R04909, EC 4.1.1.28). Catalysed by aromatic-L-amino-acid/L-tryptophan decarboxylase: sce2299.
- 5-Hydroxykynurenamine => 4,6-Dihydroxyquinoline. 5-Hydroxykynurenamine + H2O + Oxygen <=> 4,6-Dihydroxyquinoline + Ammonia + Hydrogen peroxide + H2O (R04908, EC 1.4.3.4). Catalysed by monoamine oxidase: sce9156.
- Serotonin => 5-Hydroxyindoleacetaldehyde. Serotonin + H2O + Oxygen <=> 5-Hydroxyindoleacetaldehyde + Ammonia + Hydrogen peroxide (R02908, EC 1.4.3.4). Catalysed by monoamine oxidase: sce9156.
- 5-Hydroxyindoleacetaldehyde => 5-Hydroxyindoleacetate. 5-Hydroxyindoleacetaldehyde + NAD+ + H2O <=> 5-Hydroxyindoleacetate + H+ + NADH (R04903, EC 1.2.1.3). Catalysed by aldehyde dehydrogenase (NAD+): sce5007, sce9189.
- Tryptamine => Indole-3-acetaldehyde. Tryptamine + H2O + Oxygen <=> Indole-3-acetaldehyde + Ammonia + Hydrogen peroxide (R02173, EC 1.4.3.4). Catalysed by monoamine oxidase: sce9156.

This pathway is Tryptophan metabolism - Sorangium cellulosum So ce56.
KEGG pathway scl00380
Class: Metabolism > Amino acid metabolism
